A KEGG organism pathway
Organism: Stenotrophomonas maltophilia D457 (Prokaryotes > Bacteria > other Gammaproteobacteria > Stenotrophomonas)
The steps and any description are KEGG's general ones. This genome's genes are matched to them by orthology.

Genes:
mfd (SMD_1271): Transcription-repair coupling factor [K03723; EC 5.6.2.4]
SMD_2193: Excinuclease ABC subunit A paralog of unknown function [K03701]
uvrA (SMD_1190): Excinuclease ABC subunit A [K03701]
uvrB (SMD_1455): Excinuclease ABC subunit B [K03702]
uvrC (SMD_1471): Excinuclease ABC subunit C [K03703]
uvrD (SMD_4127): ATP-dependent DNA helicase UvrD/PcrA [K03657; EC 5.6.2.4]
polA (SMD_4122): DNA polymerase I [K02335; EC 2.7.7.7]
ligA (SMD_2722): DNA ligase [K01972; EC 6.5.1.2]

This pathway is Nucleotide excision repair - Stenotrophomonas maltophilia D457.
KEGG pathway smz03420
Class: Genetic Information Processing > Replication and repair
